N-acetyl-D-galactosamine degradation in an organism or community that the file does not name
Subsystem of L_lactis_3A (DriesClose/Validation-PaRMMoSaHN), a genome-scale metabolic model of an organism or community that the file does not name. It holds 5 reactions and 5 genes.

1. N-Acetyl-D-glucosamine-6-phosphate amidohydrolase (rxn01484_c0), EC 3.5.1.25, 3.5.1.80
   H2O + N-Acetyl-D-glucosamine 6-phosphate → Acetate + D-Glucosamine phosphate  (cytosol)
   Genes: EABAIN_07180

2. N-Acetyl-D-galactosamine 6-phosphate amidohydrolase (rxn03504_c0), EC 3.5.1.25, 3.5.1.80
   H2O + N-Acetyl-D-galactosamine 6-phosphate ⇌ Acetate + D-Galactosamine 6-phosphate  (cytosol)
   Genes: EABAIN_07180

3. rxn11877 (rxn11877_c0), EC 5.3.1.-
   H2O + D-Galactosamine 6-phosphate → H+ + NH3 + D-Tagatose 6-phosphate  (cytosol)
   Genes: EABAIN_07180

4. ATP:D-tagatose-6-phosphate 1-phosphotransferase (rxn02314_c0), EC 2.7.1.11
   ATP + D-Tagatose 6-phosphate → H+ + ADP + D-Tagatose 1,6-biphosphate  (cytosol)
   Genes: EABAIN_05465 or EABAIN_07175 or EABAIN_12520

5. D-tagatose 1,6-bisphosphate D-glyceraldehyde-3-phosphate-lyase (glycerone-phosphate-forming) (rxn00787_c0), EC 4.1.2.40
   D-Tagatose 1,6-biphosphate ⇌ Glycerone-phosphate + Glyceraldehyde3-phosphate  (cytosol)
   Genes: EABAIN_10665